Pathway: Histidine metabolism - Saccharolobus solfataricus SARC-B
KEGG pathway ssol00340
Organism: Saccharolobus solfataricus SARC-B (Prokaryotes > Archaea > Thermoproteota > Saccharolobus)
Genes are placed on KEGG's reference pathway by orthology. The organism may not use every step.
Class: Metabolism > Amino acid metabolism

Histidine biosynthesis, PRPP => histidine (module M00026, partly present):
(1) 5-Phospho-alpha-D-ribose 1-diphosphate <=> 1-(5-Phospho-D-ribosyl)-ATP. 1-(5-Phospho-D-ribosyl)-ATP + Diphosphate <=> ATP + 5-Phospho-alpha-D-ribose 1-diphosphate (R01071, EC 2.4.2.17). Catalysed by ATP phosphoribosyltransferase: SULB_1686.
(2) 1-(5-Phospho-D-ribosyl)-ATP => Phosphoribosyl-AMP. 1-(5-Phospho-D-ribosyl)-ATP + H2O <=> Phosphoribosyl-AMP + Diphosphate (R04035, EC 3.6.1.31). Catalysed by phosphoribosyl-ATP pyrophosphohydrolase: hisE (SULB_1691).
(3) Phosphoribosyl-AMP => 5-(5-Phospho-D-ribosylaminoformimino)-1-(5-phosphoribosyl)-imidazole-4-carboxamide. Phosphoribosyl-AMP + H2O <=> 5-(5-Phospho-D-ribosylaminoformimino)-1-(5-phosphoribosyl)-imidazole-4-carboxamide (R04037, EC 3.5.4.19). Catalysed by phosphoribosyl-AMP cyclohydrolase: hisI (SULB_1693).
(4) 5-(5-Phospho-D-ribosylaminoformimino)-1-(5-phosphoribosyl)-imidazole-4-carboxamide <=> N-(5'-Phospho-D-1'-ribulosylformimino)-5-amino-1-(5''-phospho-D-ribosyl)-4-imidazolecarboxamide (R04640, EC 5.3.1.16). Catalysed by phosphoribosylformimino-5-aminoimidazole carboxamide ribotide isomerase: SULB_1687.
(5) N-(5'-Phospho-D-1'-ribulosylformimino)-5-amino-1-(5''-phospho-D-ribosyl)-4-imidazolecarboxamide => D-erythro-1-(Imidazol-4-yl)glycerol 3-phosphate. N-(5'-Phospho-D-1'-ribulosylformimino)-5-amino-1-(5''-phospho-D-ribosyl)-4-imidazolecarboxamide + L-Glutamine <=> D-erythro-1-(Imidazol-4-yl)glycerol 3-phosphate + 1-(5'-Phosphoribosyl)-5-amino-4-imidazolecarboxamide + L-Glutamate (R04558, EC 4.3.2.10). Catalysed by imidazole glycerol-phosphate synthase subunit HisF: hisF (SULB_1689); imidazole glycerol-phosphate synthase subunit HisH: hisH (SULB_1692).
(6) D-erythro-1-(Imidazol-4-yl)glycerol 3-phosphate => 3-(Imidazol-4-yl)-2-oxopropyl phosphate. D-erythro-1-(Imidazol-4-yl)glycerol 3-phosphate <=> 3-(Imidazol-4-yl)-2-oxopropyl phosphate + H2O (R03457, EC 4.2.1.19). Catalysed by imidazoleglycerol-phosphate dehydratase: hisBd (SULB_1688).
(7) 3-(Imidazol-4-yl)-2-oxopropyl phosphate <=> L-Histidinol phosphate. L-Histidinol phosphate + 2-Oxoglutarate <=> 3-(Imidazol-4-yl)-2-oxopropyl phosphate + L-Glutamate (R03243, EC 2.6.1.9). Catalysed by histidinol-phosphate aminotransferase: SULB_1472, hisC (SULB_1685).
(8) L-Histidinol phosphate => L-Histidinol. Reaction R03013. No gene is listed for this step.
(9) L-Histidinol => L-Histidinal. L-Histidinol + NAD+ <=> L-Histidinal + NADH + H+ (R03012, EC 1.1.1.23). Catalysed by histidinol dehydrogenase: hisD (SULB_1690).
(10) L-Histidinal => L-Histidine. L-Histidinal + H2O + NAD+ <=> L-Histidine + NADH + H+ (R01163, EC 1.1.1.23). Catalysed by histidinol dehydrogenase: hisD.

Compounds on the reference map, across all species:
L-Glutamate; 2-Oxoglutarate; L-Aspartate; 5-Phospho-alpha-D-ribose 1-diphosphate; L-Histidine; Carnosine; Histamine; N-Formimino-L-glutamate; Urocanate; L-Histidinol; N-Formyl-L-aspartate; N-Formyl-L-glutamate; L-Histidinol phosphate; N(pi)-Methyl-L-histidine; beta-Alanyl-N(pi)-methyl-L-histidine; 3-(Imidazol-4-yl)-2-oxopropyl phosphate; L-Histidinal; 1-(5-Phospho-D-ribosyl)-ATP; Phosphoribosyl-AMP; Imidazole-4-acetate; Imidazol-5-yl-pyruvate; N-Formimino-L-aspartate; 4-Imidazolone-5-propanoate; 1-(5-Phosphoribosyl)imidazole-4-acetate; D-erythro-1-(Imidazol-4-yl)glycerol 3-phosphate; 1-(5'-Phosphoribosyl)-5-amino-4-imidazolecarboxamide; 5-(5-Phospho-D-ribosylaminoformimino)-1-(5-phosphoribosyl)-imidazole-4-carboxamide; N-(5'-Phospho-D-1'-ribulosylformimino)-5-amino-1-(5''-phospho-D-ribosyl)-4-imidazolecarboxamide; N-Methylhistamine; Imidazole-4-acetaldehyde; (1-Ribosylimidazole)-4-acetate; 4-Imidazolone-5-acetate; 4-(beta-Acetylaminoethyl)imidazole; Hydantoin-5-propionate; Imidazole lactate; Ergothioneine; Thiourocanic acid; 4-Oxoglutaramate; Hercynine; Methylimidazole acetaldehyde; Methylimidazoleacetic acid; N-Carbamyl-L-glutamate; Isoglutamine; Formylisoglutamine; Dihydrourocanate; S-(Hercyn-2-yl)-L-cysteine S-oxide; gamma-L-Glutamyl-S-(hercyn-2-yl)-L-cysteine S-oxide

Related pathways:
* Pentose phosphate pathway; Purine metabolism; Alanine, aspartate and glutamate metabolism
